Drug metabolism - cytochrome P450 in Lactobacillus sp. HMSC24D01
Subsystem of Lactobacillus sp. HMSC24D01 (Tjmoutinho/Lactobacillus), a genome-scale metabolic model of Lactobacillus sp. HMSC24D01. It holds 3 reactions and 6 genes.
The model file names no subsystems; reactions are grouped by the subsystem or pathway that their identifiers have in BiGG, VMH, KEGG or MetaCyc, so a group may be only a fragment of its pathway.

reaction | equation | compartment | EC | gene rule | PMID
rxn11838_c: 4-hydroxy-5-phenyltetrahydro-1,3-oxazin-2-one:NAD+ oxidoreductase | NAD + 4-Hydroxy-5-phenyltetrahydro-1,3-oxazin-2-one ⇌ NADH + H+ + 5-Phenyl-1,3-oxazinane-2,4-dione | cytosol | 1.1.1.1 | 1581062_._3_._peg_._1039 or 1581062_._3_._peg_._1481 or 1581062_._3_._peg_._1669 or 1581062_._3_._peg_._323 or 1581062_._3_._peg_._469 or 1581062_._3_._peg_._525 | -
rxn11809_c: alcophosphamide:NAD+ oxidoreductase | NADH + H+ + Aldophosphamide ⇌ NAD + Alcophosphamide | cytosol | 1.1.1.1 | 1581062_._3_._peg_._1039 or 1581062_._3_._peg_._1481 or 1581062_._3_._peg_._1669 or 1581062_._3_._peg_._323 or 1581062_._3_._peg_._469 or 1581062_._3_._peg_._525 | -
rxn11834_c: 2-phenyl-1,3-propanediol monocarbamate:NAD+ oxidoreductase | NAD + 2-Phenyl-1,3-propanediol monocarbamate ⇌ NADH + H+ + 3-Carbamoyl-2-phenylpropionaldehyde | cytosol | 1.1.1.1 | 1581062_._3_._peg_._1039 or 1581062_._3_._peg_._1481 or 1581062_._3_._peg_._1669 or 1581062_._3_._peg_._323 or 1581062_._3_._peg_._469 or 1581062_._3_._peg_._525 | -